A KEGG organism pathway
Organism: Halomonas sp. BDJS001 (Prokaryotes > Bacteria > other Gammaproteobacteria > Halomonas)
Derived from the reference map by orthology, which does not show that the pathway is active here.

Reactions
- Palmitoyl-CoA => Hexadecanoic acid. Palmitoyl-CoA + H2O <=> CoA + Hexadecanoic acid (R01274, EC 3.1.2.2, 3.1.2.20, 3.1.2.-). Catalysed by acyl-CoA thioesterase I: OM794_14195; acyl-CoA thioesterase II: OM794_17360; acyl-CoA thioesterase: OM794_22645.

The pathway described above: Biosynthesis of unsaturated fatty acids - Halomonas sp. BDJS001
KEGG pathway habd01040
Class: Metabolism > Lipid metabolism
